Cardiolipin Biosynthesis CL(i-12:0/i-14:0/i-18:0/i-14:0) (SMP0051933, PW052841)

Organism: Homo sapiens
Category: Disease

Description:
Cardiolipin (CL) is an important component of the inner mitochondrial membrane where it constitutes about 20% of the total lipid composition. It is essential for the optimal function of numerous enzymes that are involved in mitochondrial energy metabolism. (Wikipedia) Cardiolipin biosynthesis occurs mainly in the mitochondria, but there also exists an alternative synthesis route for CDP-diacylglycerol that takes place in the endoplasmic reticulum. This second route may supplement this pathway. All membrane-localized enzymes are coloured dark green in the image. First, dihydroxyacetone phosphate (or glycerone phosphate) from glycolysis is used by the cytosolic enzyme glycerol-3-phosphate dehydrogenase [NAD(+)] to synthesize sn-glycerol 3-phosphate. Second, the mitochondrial outer membrane enzyme glycerol-3-phosphate acyltransferase esterifies an acyl-group to the sn-1 position of sn-glycerol 3-phosphate to form 1-acyl-sn-glycerol 3-phosphate (lysophosphatidic acid or LPA). Third, the enzyme 1-acyl-sn-glycerol-3-phosphate acyltransferase converts LPA into phosphatidic acid (PA or 1,2-diacyl-sn-glycerol 3-phosphate) by esterifying an acyl-group to the sn-2 position of the glycerol backbone. PA is then transferred to the inner mitochondrial membrane to continue cardiolipin synthesis. Fourth, magnesium-dependent phosphatidate cytidylyltransferase catalyzes the conversion of PA into CDP-diacylglycerol. Fifth, CDP-diacylglycerol--glycerol-3-phosphate 3-phosphatidyltransferase synthesizes phosphatidylglycerophosphate (PGP). Sixth, phosphatidylglycerophosphatase and protein-tyrosine phosphatase dephosphorylates PGP to form phosphatidylglycerol (PG). Last, cardiolipin synthase catalyzes the synthesis of cardiolipin by transferring a phosphatidyl group from a second CDP-diacylglycerol to PG. It requires a divalent metal cation cofactor. Newly synthesized cardiolipins undergo remodeling, a process carried out by the enzyme tafazzin. A mutated tafazzin gene disrupts this post-synthetic remodeling and causes Barth syndrome (BTHS), an X-linked human disease (PMID: 16973164). BTHS patients seem to lack acyl specificity and consequently, many potential cardiolipin species can exist (PMID: 16226238).

Reactions and transport:
1. NADH + Dihydroxyacetone phosphate + Hydrogen Ion => NAD + Glycerol 3-phosphate; catalysed by Glycerol-3-phosphate dehydrogenase [NAD(+)], cytoplasmic (GPD1)
2. Isododecanoyl-CoA + Glycerol 3-phosphate => Coenzyme A + LPA(i-12:0/0:0); catalysed by Glycerol-3-phosphate acyltransferase 1, mitochondrial (GPAM)
3. LPA(i-12:0/0:0) + Isotetradecanoyl-CoA => Coenzyme A + PA(i-12:0/i-14:0); catalysed by 1-acyl-sn-glycerol-3-phosphate acyltransferase epsilon (AGPAT5)
4. PA(i-12:0/i-14:0) + Cytidine triphosphate => Pyrophosphate + CDP-DG(i-12:0/i-14:0); catalysed by Phosphatidate cytidylyltransferase 2 (CDS2); EC 2.7.7.41
5. Glycerol 3-phosphate + CDP-DG(i-12:0/i-14:0) => Cytidine monophosphate + PGP(i-12:0/i-14:0); catalysed by CDP-diacylglycerol--glycerol-3-phosphate 3-phosphatidyltransferase, mitochondrial (PGS1); EC 2.7.8.5
6. PGP(i-12:0/i-14:0) + Water => PG(i-12:0/i-14:0) + Phosphate; catalysed by Phosphatidylglycerophosphatase and protein-tyrosine phosphatase 1 (PTPMT1)
7. CDP-DG(i-18:0/i-14:0) + PG(i-12:0/i-14:0) => Cytidine monophosphate + CL(i-12:0/i-14:0/i-18:0/i-14:0); catalysed by Cardiolipin synthase (CRLS1)

Linked pathways:
Glycolysis via Dihydroxyacetone phosphate

Proteins:
Phosphatidate cytidylyltransferase 2 (CDS2, O95674); Cardiolipin synthase (CRLS1, Q9UJA2); CDP-diacylglycerol--glycerol-3-phosphate 3-phosphatidyltransferase, mitochondrial (PGS1, Q32NB8); Glycerol-3-phosphate acyltransferase 1, mitochondrial (GPAM, Q9HCL2); Glycerol-3-phosphate dehydrogenase [NAD(+)], cytoplasmic (GPD1, P21695); Phosphatidylglycerophosphatase and protein-tyrosine phosphatase 1 (PTPMT1, Q8WUK0); 1-acyl-sn-glycerol-3-phosphate acyltransferase epsilon (AGPAT5, Q9NUQ2)

Metabolites:
CDP-DG(i-12:0/i-14:0); CDP-DG(i-18:0/i-14:0); CL(i-12:0/i-14:0/i-18:0/i-14:0); Coenzyme A; Cytidine monophosphate; Cytidine triphosphate; Dihydroxyacetone phosphate; Glycerol 3-phosphate; Hydrogen Ion; Isododecanoyl-CoA; Isotetradecanoyl-CoA; LPA(i-12:0/0:0); NAD; NADH; PA(i-12:0/i-14:0); PG(i-12:0/i-14:0); PGP(i-12:0/i-14:0); Phosphate; Pyrophosphate; Water

References:
PMID 16678169, PMID 21173190, PMID 22409430, PMID 18238778, PMID 16460752, PMID 24549054, PMID 7772607, PMID 14702039, PMID 17974005